Cysteine and methionine metabolism in Lactobacillus kalixensis DSM 16043
Subsystem of Lactobacillus kalixensis DSM 16043 (Tjmoutinho/Lactobacillus), a genome-scale metabolic model of Lactobacillus kalixensis DSM 16043. It holds 12 reactions and 10 genes.
The model file names no subsystems; reactions are grouped by the subsystem or pathway that their identifiers have in BiGG, VMH, KEGG or MetaCyc, so a group may be only a fragment of its pathway.

1. Methylthioadenosine methylthioribohydrolase (rxn01021_c), EC 3.2.2.16, 3.2.2.9
   H2O + 5-Methylthioadenosine <-> Adenine + 5-Methylthio-D-ribose  (cytosol)
   Genes: 1423763_._3_._peg_._641 and 1423763_._3_._peg_._641

2. S-Adenosyl-L-homocysteine homocysteinylribohydrolase (rxn00143_c), EC 3.2.2.9
   H2O + S-Adenosyl-homocysteine <-> Adenine + S-Ribosylhomocysteine  (cytosol)
   Genes: 1423763_._3_._peg_._641 and 1423763_._3_._peg_._641

3. O-acetyl-L-homoserine acetate-lyase (L-homocysteine forming) (rxn06078_c)
   H2S2O3 + O-Acetyl-L-homoserine + trdrd -> Acetate + H+ + Sulfite + Homocysteine + trdox  (cytosol)
   Genes: 1423763_._3_._peg_._881

4. O-Acetyl-L-homoserine succinate-lyase (adding cysteine) (rxn02302_c), EC 2.5.1.48
   L-Cysteine + O-Acetyl-L-homoserine <-> Acetate + H+ + Cystathionine  (cytosol)
   Genes: 1423763_._3_._peg_._881

5. S-Adenosyl-L-methionine:L-homocysteine S-methyltransferase (rxn00452_c), EC 2.1.1.10
   S-Adenosyl-L-methionine + Homocysteine -> S-Adenosyl-homocysteine + L-Methionine + H+  (cytosol)
   Genes: 1423763_._3_._peg_._1883

6. ATP:L-methionine S-adenosyltransferase (rxn00126_c), EC 2.5.1.6
   H2O + ATP + L-Methionine -> Phosphate + PPi + S-Adenosyl-L-methionine + H+  (cytosol)
   Genes: 1423763_._3_._peg_._1404

7. 3-Mercaptolactate:NAD+ oxidoreductase (rxn02228_c), EC 1.1.1.27
   NAD + 3-Mercaptolactate <-> NADH + H+ + Mercaptopyruvate  (cytosol)
   Genes: 1423763_._3_._peg_._1294 or 1423763_._3_._peg_._294 or 1423763_._3_._peg_._794

8. Succinyl-CoA:L-homoserine O-succinyltransferase (rxn01304_c), EC 2.3.1.46
   Succinyl-CoA + L-Homoserine -> CoA + O-Succinyl-L-homoserine  (cytosol)
   Genes: 1423763_._3_._peg_._1788

9. O-Succinyl-L-homoserine succinate-lyase (deaminating; 2-oxobutanoate-forming) (rxn00740_c), EC 2.5.1.48, 4.3.1.-
   H2O + O-Succinyl-L-homoserine -> NH3 + Succinate + H+ + 2-Oxobutyrate  (cytosol)
   Genes: 1423763_._3_._peg_._881

10. O3-acetyl-L-serine:hydrogen-sulfide 2-amino-2-carboxyethyltransferase (rxn00649_c), EC 2.5.1.47, 2.5.1.65
   H2S + O-Acetyl-L-serine -> Acetate + L-Cysteine  (cytosol)
   Genes: 1423763_._3_._peg_._1789

11. L-Cysteine hydrogen-sulfide-lyase (deaminating; pyruvate-forming) (rxn00566_c), EC 4.1.99.1, 4.4.1.1, 4.4.1.28
   H2O + L-Cysteine -> NH3 + Pyruvate + H+ + H2S  (cytosol)
   Genes: 1423763_._3_._peg_._882

12. O-acetyl-L-homoserine:hydrogen sulfide S-(3-amino-3-carboxypropyl)transferase (rxn00952_c), EC 2.5.1.49, 4.2.99.10
   H2S + O-Acetyl-L-homoserine -> Acetate + Homocysteine  (cytosol)
   Genes: 1423763_._3_._peg_._881

Genes: 1423763_._3_._peg_._641, 1423763_._3_._peg_._1883, 1423763_._3_._peg_._1789, 1423763_._3_._peg_._881, 1423763_._3_._peg_._882, 1423763_._3_._peg_._1404, 1423763_._3_._peg_._1294, 1423763_._3_._peg_._294, 1423763_._3_._peg_._794, 1423763_._3_._peg_._1788